AGORA2 Lactobacillus nov ERR2221311: Lipopolysaccharide biosynthesis
Organism: Lactobacillus nov ERR2221311
4 reactions and 4 genes.
Reactions are grouped by the subsystem they have in other AGORA2 strains.

1. galactosyltransferase I (LPS core synthesis), EC 2.4.1.-
   glucosyl-inner core oligosaccharide lipid A + UDPglucose → galactosyl-glucosyl-inner core oligosaccharide lipid A + H+ + UDP  (cytoplasm)
   Genes: ERR2221311.contigs.RAST.CDS.1191
   MetaNetX MNXR69104

2. glucosyltransferase III (LPS core synthesis), EC 2.4.1.-
   glucosyl-galactosyl-glucosyl-inner core oligosaccharide lipid A + UDPglucose → glucosyl-glucosyl-galactosyl-glucosyl-inner core oligosaccharide lipid A + H+ + UDP  (cytoplasm)
   Genes: ERR2221311.contigs.RAST.CDS.338
   MetaNetX MNXR69159

3. Glucosyltransferase IV, reversible, EC 2.4.1.-
   phosphate + Sucrose ⇌ D-Fructose + D-Glucose 1-phosphate  (cytoplasm)
   Genes: ERR2221311.contigs.RAST.CDS.1901
   MetaNetX MNXR79288

4. dTDP-4-dehydrorhamnose reductase, reversible, EC 1.1.1.133
   dTDP-4-dehydro-6-deoxy-L-mannose(2-) + H+ + NADPH ⇌ dTDP-L-rhamnose + NADP+  (cytoplasm)
   Genes: ERR2221311.contigs.RAST.CDS.742
   MetaNetX MNXR69950

Genes: ERR2221311.contigs.RAST.CDS.1191, ERR2221311.contigs.RAST.CDS.338, ERR2221311.contigs.RAST.CDS.1901, ERR2221311.contigs.RAST.CDS.742